AGORA2 Enterococcus faecium EnGen0308: Beta-alanine metabolism
Organism: Enterococcus faecium EnGen0308
4 reactions and 11 genes.

reaction | equation | compartment | EC | gene rule | PMID
Aminobutyraldehyde Dehydrogenase | 4-Aminobutanal + Water + Nicotinamide adenine dinucleotide => 4-Aminobutanoate + 2 proton + Nicotinamide adenine dinucleotide - reduced | cytosol | 1.2.1.-, 1.2.1.19, 1.2.1.3 | UK5_RS12220 or E6A31_RS02070 [WP_002286873.1] | -
beta-Alanyl-N(pai)-methyl-L-histidine hydrolase | Anserine + Water <=> 3-Methylhistidine + beta-alanine | cytosol | - | WP_010731162.1 | -
N-(D-1-carboxyethyl)-beta-alanine:NAD+ oxidoreductase(beta-alanine-forming) | beta-Alanopine + Water + Nicotinamide adenine dinucleotide <=> beta-alanine + proton + Nicotinamide adenine dinucleotide - reduced + Pyruvate | cytosol | - | E6A31_RS08025 [WP_002296121.1] or E6A31_RS08325 [WP_002297192.1] or UK5_RS06800 or E6A31_RS05200 [WP_002298124.1] or UK5_RS09600 or UK5_RS10185 | -
N-Acetyl-beta-alanine amidohydrolase | Water + N-Acetyl-beta-alanine <=> Acetate + beta-alanine | cytosol | - | WP_002318397.1 or UK5_RS07060 | -